Thiamine metabolism in Lactiplantibacillus plantarum
Subsystem of Lactobacillus plantarum strain Nizo2485 (Tjmoutinho/Lactobacillus), a genome-scale metabolic model of Lactiplantibacillus plantarum. It holds 8 reactions and 7 genes.
The model file names no subsystems; reactions are grouped by the subsystem or pathway that their identifiers have in BiGG, VMH, KEGG or MetaCyc, so a group may be only a fragment of its pathway.

reaction | equation | compartment | EC | gene rule | PMID
rxn00440_c: ATP:thiamine diphosphotransferase | ATP + Thiamin <-> AMP + TPP + H+ | cytosol | 2.7.6.2 | 1590_._204_._peg_._446 | -
rxn00438_c: ATP:thiamin-phosphate phosphotransferase | ATP + H+ + Thiamine phosphate <-> ADP + TPP | cytosol | 2.7.4.16 | 1590_._204_._peg_._348 | -
rxn01537_c: Thiamin hydrolase | H2O + Thiamin -> H+ + Toxopyrimidine + 4-Methyl-5--2-hydroxyethyl-thiazole | cytosol | 3.5.99.2 | 1590_._204_._peg_._2322 | -
rxn02484_c: ATP:4-amino-5-hydroxymethyl-2-methylpyrimidine 5-phosphotransferase | ATP + Toxopyrimidine <-> ADP + H+ + 4-Amino-5-phosphomethyl-2-methylpyrimidine | cytosol | 2.7.1.49 | 1590_._204_._peg_._2421 | -
rxn03108_c: ATP:4-amino-2-methyl-5-phosphomethylpyrimidine phosphotransferase | ATP + H+ + 4-Amino-5-phosphomethyl-2-methylpyrimidine <-> ADP + 4-Amino-2-methyl-5-diphosphomethylpyrimidine | cytosol | 2.7.4.7 | 1590_._204_._peg_._2421 | -
rxn02305_c: 2-methyl-4-amino-5-hydroxymethylpyrimidine-diphosphate:4-methyl-5-(2-phosphoethyl)-thiazole 2-methyl-4-aminopyridine-5-methenyltransferase | 4-Methyl-5--2-phosphoethyl-thiazole + 4-Amino-2-methyl-5-diphosphomethylpyrimidine <-> PPi + Thiamine phosphate | cytosol | 2.5.1.3 | 1590_._204_._peg_._2420 | -
rxn03075_c: ATP:4-methyl-5-(2-hydroxyethyl)-thiazole 2-phosphotransferase | ATP + 4-Methyl-5--2-hydroxyethyl-thiazole <-> ADP + H+ + 4-Methyl-5--2-phosphoethyl-thiazole | cytosol | 2.7.1.50 | 1590_._204_._peg_._2422 | -
rxn03909_c: 1-Deoxy-D-xylulose-5-phosphate pyruvate-lyase (carboxylating) | Pyruvate + H+ + Glyceraldehyde3-phosphate -> CO2 + 1-deoxy-D-xylulose5-phosphate | cytosol | 2.2.1.7 | 1590_._204_._peg_._3033 | -

Genes: 1590_._204_._peg_._2420, 1590_._204_._peg_._2421, 1590_._204_._peg_._446, 1590_._204_._peg_._2322, 1590_._204_._peg_._3033, 1590_._204_._peg_._2422, 1590_._204_._peg_._348